One subsystem of AGORA2 Bacillus cereus BDRD ST26, a genome-scale metabolic model of Bacillus cereus BDRD ST26, version 2.01: 4 reactions and 2 genes.

1. Coniferyl aldehyde:NADP oxidoreductase
   Coniferaldehyde + H2O + NADP+ <=> Ferulate + 2 H+ + NADPH  (cytosol)
   Genes: WP_000547852.1 or BCERE0013_RS21610

2. Coniferyl aldehyde:NAD oxidoreductase
   Coniferaldehyde + H2O + NAD+ <=> Ferulate + 2 H+ + NADH  (cytosol)
   Genes: WP_000547852.1 or BCERE0013_RS21610

3. sinapoyl aldehyde:NADP oxidoreductase
   H2O + NADP+ + Sinapaldehyde <=> 2 H+ + NADPH + Sinapate  (cytosol)
   Genes: WP_000547852.1 or BCERE0013_RS21610

4. sinapoyl aldehyde:NAD oxidoreductase
   H2O + NAD+ + Sinapaldehyde <=> 2 H+ + NADH + Sinapate  (cytosol)
   Genes: WP_000547852.1 or BCERE0013_RS21610

Subsystem: Phenylpropanoid biosynthesis